PHAs Metabolism in Bacillus subtilis
Subsystem of Bacillus subtilis 46.1-3 (Dengtongchu/Genome-metabolic-model), a genome-scale metabolic model of Bacillus subtilis. It holds 31 reactions and 1 gene.
The model file names no subsystems; reactions are grouped by the subsystem or pathway that their identifiers have in BiGG, VMH, KEGG or MetaCyc, so a group may be only a fragment of its pathway.

1. 3 hydroxyacyl Coa dehydratase   3R  3 hydroxynonanoyl CoA
   3 Hydroxynonanoyl CoA ⇌ H2O + Nona 2 enoyl CoA  (cytosol)
   Genes: NODE_18_length_68779_cov_105_125175_11

2. 3 hydroxyacyl Coa dehydratase   3R  3 hydroxyphenyldecanoyl CoA
   3 Hydroxyphenyldecanoyl CoA ⇌ H2O + Phenyl deca 2 enoyl CoA  (cytosol)
   Genes: NODE_18_length_68779_cov_105_125175_11

3. 3 hydroxyacyl Coa dehydratase   3R  3 hydroxyphenylnonanoyl CoA
   3 Hydroxyphenylnonanoyl CoA ⇌ H2O + Phenyl nona 2 enoyl CoA  (cytosol)
   Genes: NODE_18_length_68779_cov_105_125175_11

4. 3 hydroxyacyl Coa dehydratase   3R  3 hydroxyphenyloctanoyl CoA
   3 Hydroxyphenyloctanoyl CoA ⇌ H2O + Phenyl octa 2 enoyl CoA  (cytosol)
   Genes: NODE_18_length_68779_cov_105_125175_11

5. 3 hydroxyacyl Coa dehydratase   3R  3 hydroxyphenylheptanoyl CoA
   3 Hydroxyphenylheptanoyl CoA ⇌ H2O + Phenyl hepta 2 enoyl CoA  (cytosol)
   Genes: NODE_18_length_68779_cov_105_125175_11

6. 3 hydroxyacyl Coa dehydratase   3R  3 hydroxyphenylhexanoyl CoA
   3 Hydroxyphenylhexanoyl CoA ⇌ H2O + Phenyl hexa 2 enoyl CoA  (cytosol)
   Genes: NODE_18_length_68779_cov_105_125175_11

7. 3 hydroxyacyl Coa dehydratase   3R  3 hydroxyphenylpentanoyl CoA
   3 Hydroxyphenylpentanoyl CoA ⇌ H2O + Phenyl pent 2 enoyl CoA  (cytosol)
   Genes: NODE_18_length_68779_cov_105_125175_11

8. 3 hydroxyacyl Coa dehydratase   3R  3 hydroxyphenylbutanoyl CoA
   3 Hydroxyphenylbutanoyl CoA ⇌ H2O + 4 Phenyl but 2 enoyl CoA  (cytosol)
   Genes: NODE_18_length_68779_cov_105_125175_11

9. 3 hydroxyacyl Coa dehydratase   3R  3 hydroxy 6 acetylthiohexanoyl CoA
   3 Hydroxy 6 acetylthiohexanoyl CoA ⇌ 6 acetylthiohex 2 enoyl CoA + H2O  (cytosol)
   Genes: NODE_18_length_68779_cov_105_125175_11

10. 3 hydroxyacyl Coa dehydratase   3R  3 hydroxy 4 acetylthiobutanoyl CoA
   3 Hydroxy 4 acetylthiobutanyl CoA ⇌ 4 acetylthiobut 2 enoyl CoA + H2O  (cytosol)
   Genes: NODE_18_length_68779_cov_105_125175_11

11. 3 hydroxyacyl Coa dehydratase   3R  3 hydroxy  7Z  tetradecenyl CoA
   (R)-3-hydroxy-cis-myristol-7-eoyl-CoA ⇌ H2O + Trans cis tetradeca 2 7 dienoyl CoA  (cytosol)
   Genes: NODE_18_length_68779_cov_105_125175_11

12. 3 hydroxyacyl Coa dehydratase   3R  3 hydroxy  5Z  dodedecenyl CoA
   (R)-Hydroxydodecanoyl-5-en-CoA ⇌ Trans cis dodedeca 2 5 dienoyl CoA + H2O  (cytosol)
   Genes: NODE_18_length_68779_cov_105_125175_11

13. 3 hydroxyacyl Coa dehydratase   3R  3 hydroxy  5Z  tetradecenyl CoA
   3 hydroxy 5Z tetradecenyl CoA ⇌ H2O + Trans cis tetradeca 2 5 dienoyl CoA  (cytosol)
   Genes: NODE_18_length_68779_cov_105_125175_11

14. 3 hydroxyacyl Coa dehydratase   3R  3 hydroxy 5Z 8Z  tetradecedienyl CoA
   3 hydroxy 5Z 8Z tetradecedienyl CoA ⇌ H2O + Trans cis cis tetradec 2 5 8 trienoyl CoA  (cytosol)
   Genes: NODE_18_length_68779_cov_105_125175_11

15. 3 hydroxyacyl Coa dehydratase   R  3 hydroxy  6Z  dodedecenyl CoA
   3 hydroxy 6Z dodedecenyl CoA ⇌ Trans cis dodedec 2 6 dienoyl CoA + H2O  (cytosol)
   Genes: NODE_18_length_68779_cov_105_125175_11

16. 3 hydroxyacyl Coa dehydratase   R  3 hydroxy  4Z  decenyl CoA
   3 Hydroxy 4Z decenoyl CoA ⇌ 2 trans 4 cis decadienoyl CoA + H2O  (cytosol)
   Genes: NODE_18_length_68779_cov_105_125175_11

17. 3 hydroxyacyl Coa dehydratase   3R  3 hydroxyhexadecanoyl CoA
   3 Hydroxyhexadecanoyl CoA ⇌ H2O + Trans-Hexadec-2-enoyl-CoA  (cytosol)
   Genes: NODE_18_length_68779_cov_105_125175_11

18. 3 hydroxyacyl Coa dehydratase   3R  3 hydroxypentanoyl CoA
   3 Hydroxpypentoyl CoA ⇌ H2O + Pent-2-enoyl-CoA  (cytosol)
   Genes: NODE_18_length_68779_cov_105_125175_11

19. 3 hydroxyacyl Coa dehydratase   3R  3 hydroxyheptanoyl CoA
   3 Hydroxyheptanoyl CoA ⇌ H2O + Hep 2 enoyl CoA  (cytosol)
   Genes: NODE_18_length_68779_cov_105_125175_11

20. R hydroxy acyl CoA thioesterase  C141
   (R)-3-hydroxy-cis-myristol-7-eoyl-CoA + H2O → 3 hydroxy cis myristol 7 en + CoA + H+  (cytosol)

21. R hydroxy acyl CoA thioesterase  C50
   3 Hydroxpypentoyl CoA + H2O → 3 Hydroxypentanoic acid + CoA + H+  (cytosol)

22. 3R  3 Hydroxyacyl CoANADP oxidoreductase, EC 1.1.1.36
   3-Oxodecanoyl-CoA + H+ + NADPH ⇌ (R)-Hydroxydecanoyl-CoA + NADP+  (cytosol)
   MetaNetX MNXR104020

23. 3 hydroxyacyl Coa dehydratase   3R  3 hydroxydecanoyl CoA
   (R)-Hydroxydecanoyl-CoA ⇌ Trans-Dec-2-enoyl-CoA + H2O  (cytosol)
   Genes: NODE_18_length_68779_cov_105_125175_11

24. R  Hydroxyacyl CoANADP oxidoreductase
   3-Oxododecanoyl-CoA + H+ + NADPH ⇌ (R)-3-Hydroxydodecanoyl-CoA + NADP+  (cytosol)
   Rhea 45848, 45849; MetaNetX MNXR104021

25. 3 hydroxyacyl Coa dehydratase   3R  3 hydroxydodecanoyl CoA
   (R)-3-Hydroxydodecanoyl-CoA ⇌ Trans-Dodec-2-enoyl-CoA + H2O  (cytosol)
   Genes: NODE_18_length_68779_cov_105_125175_11

26. 3R  3 Hydroxyacyl CoANADP oxidoreductase, EC 1.1.1.36
   3-Oxotetradecanoyl-CoA + H+ + NADPH ⇌ (R)-3-hydroxytetradecanoyl-coa + NADP+  (cytosol)
   MetaNetX MNXR104022

27. 3 hydroxyacyl Coa dehydratase   3R  3 hydroxytetradecanoyl CoA
   (R)-3-hydroxytetradecanoyl-coa ⇌ H2O + Trans-Tetradec-2-enoyl-CoA  (cytosol)
   Genes: NODE_18_length_68779_cov_105_125175_11

28. 3R  3 Hydroxyacyl CoANADP oxidoreductase, EC 1.1.1.36
   3-Oxohexanoyl-CoA + H+ + NADPH ⇌ (R)-Hydroxyhexanoyl-CoA + NADP+  (cytosol)
   MetaNetX MNXR104023

29. 3 hydroxyacyl Coa dehydratase   3R  3 hydroxyhexanoyl CoA
   (R)-Hydroxyhexanoyl-CoA ⇌ H2O + Trans-Hex-2-enoyl-CoA  (cytosol)
   Genes: NODE_18_length_68779_cov_105_125175_11

30. 3R  3 Hydroxyacyl CoANADP oxidoreductase, EC 1.1.1.36
   3-Oxooctanoyl-CoA + H+ + NADPH ⇌ (R)-Hydroxyoctanoyl-CoA + NADP+  (cytosol)
   MetaNetX MNXR104024

31. 3 hydroxyacyl Coa dehydratase   3R  3 hydroxyoctanoyl CoA
   (R)-Hydroxyoctanoyl-CoA ⇌ H2O + Trans-Oct-2-enoyl-CoA  (cytosol)
   Genes: NODE_18_length_68779_cov_105_125175_11